One subsystem of Lactobacillus gasseri K7 (Tjmoutinho/Lactobacillus), a genome-scale metabolic model of Lactobacillus paragasseri K7: 7 reactions and 4 genes.
The model file names no subsystems; reactions are grouped by the subsystem or pathway that their identifiers have in BiGG, VMH, KEGG or MetaCyc, so a group may be only a fragment of its pathway.

1. UDP-N-acetylmuramoyl-L-alanyl-D-glutamate:L-lysine gamma-ligase (ADP-forming), EC 6.3.2.7
   ATP + L-Lysine + UDP-N-acetylmuramoyl-L-alanyl-D-glutamate ⇌ ADP + Phosphate + H+ + UDP-N-acetylmuramoyl-L-alanyl-D-glutamyl-L-lysine  (cytosol)
   Genes: 1334627_._3_._peg_._298

2. Undecaprenyl-diphosphate phosphohydrolase, EC 3.6.1.27
   H2O + Bactoprenyl diphosphate → Phosphate + 2 H+ + Undecaprenylphosphate  (cytosol)

3. UDPMurAc(oyl-L-Ala-D-gamma-Glu-L-Lys-D-Ala-D-Ala):undecaprenyl-phosphate phospho-N-acetylmuramoyl-pentapeptide-transferase, EC 2.7.8.13
   Undecaprenylphosphate + UDPMurAc(oyl-L-Ala-D-gamma-Glu-L-Lys-D-Ala-D-Ala) ⇌ UMP + MurAc(oyl-L-Ala-D-gamma-Glu-L-Lys-D-Ala-D-Ala)-diphospho- undecaprenol  (cytosol)
   Genes: 1334627_._3_._peg_._891

4. UDP-N-acetylmuramoyl-L-alanyl-gamma-D-glutamyl-meso-2,6-diaminopimeloyl-D-alanyl-D-alanine:undecaprenyl-phosphate phospho-N-acetylmuramoyl-pentapeptide-transferase, EC 2.7.8.13
   Undecaprenylphosphate + UDP-N-acetylmuramoyl-L-alanyl-D-glutamyl-6-carboxy-L-lysyl-D-alanyl- D-alanine ⇌ UMP + Undecaprenyl-diphospho-N-acetylmuramoyl-L-alanyl-D-glutamyl-meso-2-6-diaminopimeloyl-D-alanyl-D-alanine  (cytosol)
   Genes: 1334627_._3_._peg_._891

5. UDP-N-acetyl-D-glucosamine:undecaprenyl-diphospho-N-acetylmuramoyl-L-alanyl-gamma-D-glutamyl-meso-2,6-diaminopimeloyl-D-alanyl-D-alanine 4-beta-N-acetylglucosaminlytransferase, EC 2.4.1.227
   UDP-N-acetylglucosamine + Undecaprenyl-diphospho-N-acetylmuramoyl-L-alanyl-D-glutamyl-meso-2-6-diaminopimeloyl-D-alanyl-D-alanine ⇌ UDP + Undecaprenyl-diphospho-N-acetylmuramoyl--N-acetylglucosamine-L-ala-D-glu-meso-2-6-diaminopimeloyl-D-ala-D-ala  (cytosol)
   Genes: 1334627_._3_._peg_._889

6. UDP-N-acetyl-D-glucosamine:N-acetyl-alpha-D-muramyl(oyl-L-Ala-gamma-D-Glu-L-Lys-D-Ala-D-Ala)-diphosphoundecaprenol 4-beta-N-acetylglucosaminlytransferase, EC 2.4.1.227
   UDP-N-acetylglucosamine + MurAc(oyl-L-Ala-D-gamma-Glu-L-Lys-D-Ala-D-Ala)-diphospho- undecaprenol ⇌ UDP + Undecaprenyl-diphospho-N-acetylmuramoyl-(N-acetylglucosamine)-L-alanyl-gamma-D-glutamyl-L-lysyl-D-alanyl-D-alanine  (cytosol)
   Genes: 1334627_._3_._peg_._889

7. Undecaprenyl-diphospho-N-acetylmuramoyl-(N-acetylglucosamine)-L-alanyl-gamma-D-glutamyl-L-lysyl-D-alanyl-D-alanine:ammonia ligase (ADP-forming), EC 6.3.5.-
   ATP + NH3 + Undecaprenyl-diphospho-N-acetylmuramoyl-(N-acetylglucosamine)-L-alanyl-gamma-D-glutamyl-L-lysyl-D-alanyl-D-alanine → ADP + Phosphate + H+ + Undecaprenyl-diphospho-N-acetylmuramoyl-(N-acetylglucosamine)-L-alanyl-D-isoglutaminyl-L-lysyl-D-alanyl-D-alanine  (cytosol)
   Genes: 1334627_._3_._peg_._292

Subsystem: Peptidoglycan biosynthesis